BV (cumbof/muODE): inosine 5'-phosphate degradation
Organism: an organism or community that the file does not name
28 reactions and 4 genes.

1. Adenosine 5'-monophosphate phosphohydrolase, EC 3.1.3.5
   H2O + AMP → Phosphate + Adenosine  (cytosol)
   Genes: CP000139_1_1944

2. Adenosine:phosphate alpha-D-ribosyltransferase, EC 2.4.2.1
   Phosphate + Adenosine ⇌ Adenine + Ribose 1-phosphate  (cytosol)
   Genes: CP000139_1_1634 or CP000139_1_1714

3. Deoxyadenosine:orthophosphate ribosyltransferase, EC 2.4.2.1
   Phosphate + Deoxyadenosine ⇌ Adenine + deoxyribose-1-phosphate  (cytosol)
   Genes: CP000139_1_1634 or CP000139_1_1714

4. Deoxyguanosine:orthophosphate ribosyltransferase, EC 2.4.2.1
   Phosphate + Deoxyguanosine ⇌ Guanine + deoxyribose-1-phosphate  (cytosol)
   Genes: CP000139_1_1634 or CP000139_1_1714

5. guanosine:phosphate alpha-D-ribosyltransferase, EC 2.4.2.1
   Phosphate + Guanosine ⇌ Ribose 1-phosphate + Guanine  (cytosol)
   Genes: CP000139_1_1634 or CP000139_1_1714

6. inosine:phosphate alpha-D-ribosyltransferase, EC 2.4.2.1
   Phosphate + Inosine ⇌ Ribose 1-phosphate + HYXN  (cytosol)
   Genes: CP000139_1_1634 or CP000139_1_1714

7. Deoxyinosine:orthophosphate ribosyltransferase, EC 2.4.2.1
   Phosphate + Deoxyinosine ⇌ HYXN + deoxyribose-1-phosphate  (cytosol)
   Genes: CP000139_1_1634 or CP000139_1_1714

8. deoxyuridine:orthophosphate 2-deoxy-D-ribosyltransferase, EC 2.4.2.1
   Phosphate + Deoxyuridine ⇌ Uracil + deoxyribose-1-phosphate  (cytosol)
   Genes: CP000139_1_1634 or CP000139_1_1714

9. purine-nucleoside:phosphate ribosyltransferase, EC 2.4.2.1
   Phosphate + Nebularine ⇌ Ribose 1-phosphate + Purine  (cytosol)
   Genes: CP000139_1_1634 or CP000139_1_1714

10. Cytidine-5'-monophosphate phosphohydrolase, EC 3.1.3.5
   H2O + CMP → Phosphate + Cytidine  (cytosol)
   Genes: CP000139_1_1944

11. Uridine 5'-monophosphate phosphohydrolase, EC 3.1.3.5
   H2O + UMP → Phosphate + Uridine  (cytosol)
   Genes: CP000139_1_1944

12. Inosine 5'-monophosphate phosphohydrolase, EC 3.1.3.5
   H2O + IMP → Phosphate + Inosine  (cytosol)
   Genes: CP000139_1_1944

13. IMP:NAD+ oxidoreductase, EC 1.1.1.205
   H2O + NAD + IMP ⇌ H+ + NADH + XMP  (cytosol)
   Genes: CP000139_1_438

14. Xanthosine 5'-phosphate phosphohydrolase, EC 3.1.3.5
   H2O + XMP → Phosphate + Xanthosine  (cytosol)
   Genes: CP000139_1_1944

15. Xanthosine:orthophosphate ribosyltransferase, EC 2.4.2.1
   Phosphate + Xanthosine → Ribose 1-phosphate + XAN  (cytosol)
   Genes: CP000139_1_1634 or CP000139_1_1714

16. Guanosine 5'-monophosphate phosphohydrolase, EC 3.1.3.5
   H2O + GMP → Phosphate + Guanosine  (cytosol)
   Genes: CP000139_1_1944

17. Thymidylate 5'-phosphohydrolase, EC 3.1.3.5
   H2O + dTMP → Phosphate + Thymidine  (cytosol)
   Genes: CP000139_1_1944

18. 2'-Deoxycytidine 5'-monophosphate phosphohydrolase, EC 3.1.3.5
   H2O + dCMP → Phosphate + Deoxycytidine  (cytosol)
   Genes: CP000139_1_1944

19. 2'-Deoxyguanosine 5'-monophosphate phosphohydrolase, EC 3.1.3.5
   H2O + dGMP → Phosphate + Deoxyguanosine  (cytosol)
   Genes: CP000139_1_1944

20. 2'-Deoxyadenosine 5'-monophosphate phosphohydrolase, EC 3.1.3.5
   H2O + dAMP → Phosphate + Deoxyadenosine  (cytosol)
   Genes: CP000139_1_1944

21. 2'-Deoxyuridine 5'-monophosphate phosphohydrolase, EC 3.1.3.5
   H2O + dUMP → Phosphate + Deoxyuridine  (cytosol)
   Genes: CP000139_1_1944

22. Nicotinamide ribonucleotide phosphohydrolase, EC 3.1.3.5
   H2O + Nicotinamide ribonucleotide → Phosphate + N-Ribosylnicotinamide  (cytosol)
   Genes: CP000139_1_1944

23. N-Ribosylnicotinamide:orthophosphate ribosyltransferase, EC 2.4.2.1
   Phosphate + N-Ribosylnicotinamide → H+ + Ribose 1-phosphate + Nicotinamide  (cytosol)
   Genes: CP000139_1_1634 or CP000139_1_1714

24. Nicotinate D-ribonucleotide phosphohydrolase, EC 3.1.3.5
   H2O + Nicotinate ribonucleotide → Phosphate + Nicotinate D-ribonucleoside  (cytosol)
   Genes: CP000139_1_1944

25. Nicotinate D-ribonucleoside:orthophosphate ribosyltransferase, EC 2.4.2.1
   Phosphate + Nicotinate D-ribonucleoside → H+ + Ribose 1-phosphate + Niacin  (cytosol)
   Genes: CP000139_1_1634 or CP000139_1_1714

26. 5'-ribonucleotide phosphohydrolase, EC 3.1.3.5
   H2O + 5'-Ribonucleotide → H+ + Phosphate + Ribonucleoside  (cytosol)
   Genes: CP000139_1_1944

27. 5'-nucleotidase (dIMP), EC 3.1.3.5
   H2O + dIMP → Phosphate + Deoxyinosine  (cytosol)
   Genes: CP000139_1_1944

28. 6-thioinosine 5'-monophosphate:NAD+ oxidoreductase, EC 1.1.1.205
   H2O + NAD + 6-Thioinosine 5'-monophosphate ⇌ H+ + NADH + 6-Thioxanthine 5'-monophosphate  (cytosol)
   Genes: CP000139_1_438

Genes: CP000139_1_1944, CP000139_1_438, CP000139_1_1634, CP000139_1_1714